A KEGG organism pathway
Organism: Acinetobacter baumannii AB5075-UW (Prokaryotes > Bacteria > other Gammaproteobacteria > Acinetobacter)
The steps and any description are KEGG's general ones. This genome's genes are matched to them by orthology.

## Reaction sequence 1
1) Pyruvate => (S)-2-Acetolactate. (S)-2-Acetolactate + CO2 <=> 2 Pyruvate (R00226, EC 2.2.1.6). Catalysed by acetolactate synthase I/II/III large subunit: ABUW_2941, ilvB (ABUW_3357); acetolactate synthase I/III small subunit: ilvN (ABUW_3356).
2) (S)-2-Acetolactate <=> 3-Hydroxy-3-methyl-2-oxobutanoic acid (R05071, EC 1.1.1.86). Catalysed by ketol-acid reductoisomerase: ilvC (ABUW_3355).
3) 3-Hydroxy-3-methyl-2-oxobutanoic acid <=> (R)-2,3-Dihydroxy-3-methylbutanoate. (R)-2,3-Dihydroxy-3-methylbutanoate + NADP+ <=> 3-Hydroxy-3-methyl-2-oxobutanoic acid + NADPH + H+ (R04440, EC 1.1.1.86). Catalysed by ketol-acid reductoisomerase: ilvC.
Alternative to steps 2-3: (S)-2-Acetolactate => (R)-2,3-Dihydroxy-3-methylbutanoate. (R)-2,3-Dihydroxy-3-methylbutanoate + NADP+ <=> (S)-2-Acetolactate + NADPH + H+ (R04439, EC 1.1.1.86). Catalysed by ketol-acid reductoisomerase: ilvC.
4) (R)-2,3-Dihydroxy-3-methylbutanoate => 3-Methyl-2-oxobutanoic acid. (R)-2,3-Dihydroxy-3-methylbutanoate <=> 3-Methyl-2-oxobutanoic acid + H2O (R04441, EC 4.2.1.9). Catalysed by dihydroxy-acid dehydratase: ilvD (ABUW_0026).
5) 3-Methyl-2-oxobutanoic acid => L-Valine. L-Valine + 2-Oxoglutarate <=> 3-Methyl-2-oxobutanoic acid + L-Glutamate (R01214, EC 2.6.1.42). Catalysed by branched-chain amino acid aminotransferase: ilvE (ABUW_0587).
6) New starting compound: 2-Oxobutanoate => (S)-2-Aceto-2-hydroxybutanoate. Pyruvate + 2-Oxobutanoate <=> (S)-2-Aceto-2-hydroxybutanoate + CO2 (R08648, EC 2.2.1.6). Catalysed by acetolactate synthase I/II/III large subunit: ABUW_2941, ilvB; acetolactate synthase I/III small subunit: ilvN.
7) (S)-2-Aceto-2-hydroxybutanoate <=> (R)-3-Hydroxy-3-methyl-2-oxopentanoate (R05069, EC 1.1.1.86). Catalysed by ketol-acid reductoisomerase: ilvC.
8) (R)-3-Hydroxy-3-methyl-2-oxopentanoate <=> (R)-2,3-Dihydroxy-3-methylpentanoate. (R)-2,3-Dihydroxy-3-methylpentanoate + NADP+ <=> (R)-3-Hydroxy-3-methyl-2-oxopentanoate + NADPH + H+ (R05068, EC 1.1.1.86). Catalysed by ketol-acid reductoisomerase: ilvC.
9) (R)-2,3-Dihydroxy-3-methylpentanoate => (S)-3-Methyl-2-oxopentanoic acid. (R)-2,3-Dihydroxy-3-methylpentanoate <=> (S)-3-Methyl-2-oxopentanoic acid + H2O (R05070, EC 4.2.1.9). Catalysed by dihydroxy-acid dehydratase: ilvD.
10) (S)-3-Methyl-2-oxopentanoic acid => L-Isoleucine. L-Isoleucine + 2-Oxoglutarate <=> (S)-3-Methyl-2-oxopentanoic acid + L-Glutamate (R02199, EC 2.6.1.42). Catalysed by branched-chain amino acid aminotransferase: ilvE.

## Reaction sequence 2
1) 3-Methyl-2-oxobutanoic acid + Acetyl-CoA => alpha-Isopropylmalate. alpha-Isopropylmalate + CoA <=> Acetyl-CoA + 3-Methyl-2-oxobutanoic acid + H2O (R01213, EC 2.3.3.13). Catalysed by 2-isopropylmalate synthase: leuA (ABUW_3405).
2) alpha-Isopropylmalate <=> (2R,3S)-3-Isopropylmalate. alpha-Isopropylmalate <=> 2-Isopropylmaleate + H2O (R03968, EC 4.2.1.33). Catalysed by 3-isopropylmalate/(R)-2-methylmalate dehydratase large subunit: leuC (ABUW_3463); 3-isopropylmalate/(R)-2-methylmalate dehydratase small subunit: leuD (ABUW_3462). Then: (2R,3S)-3-Isopropylmalate <=> 2-Isopropylmaleate + H2O (R04001, EC 4.2.1.33). Catalysed by 3-isopropylmalate/(R)-2-methylmalate dehydratase large subunit: leuC; 3-isopropylmalate/(R)-2-methylmalate dehydratase small subunit: leuD.
3) (2R,3S)-3-Isopropylmalate => 4-Methyl-2-oxopentanoate. (2R,3S)-3-Isopropylmalate + NAD+ <=> (2S)-2-Isopropyl-3-oxosuccinate + NADH + H+ (R04426, EC 1.1.1.85). Catalysed by 3-isopropylmalate dehydrogenase: leuB (ABUW_3460). Then: 4-Methyl-2-oxopentanoate + CO2 <=> (2S)-2-Isopropyl-3-oxosuccinate (R01652). Non-enzymatic.

## Reaction sequence 3 (genes listed for only part of it)
1) Pyruvate => (R)-2-Methylmalate. Reaction R07399. No gene is listed for this step.
2) (R)-2-Methylmalate => 2-Methylmaleate. (R)-2-Methylmalate <=> 2-Methylmaleate + H2O (R03896, EC 4.2.1.35). Catalysed by 3-isopropylmalate/(R)-2-methylmalate dehydratase large subunit: leuC; 3-isopropylmalate/(R)-2-methylmalate dehydratase small subunit: leuD.
3) 2-Methylmaleate => D-erythro-3-Methylmalate. 2-Methylmaleate + H2O <=> D-erythro-3-Methylmalate (R03898, EC 4.2.1.35). Catalysed by 3-isopropylmalate/(R)-2-methylmalate dehydratase large subunit: leuC; 3-isopropylmalate/(R)-2-methylmalate dehydratase small subunit: leuD.
4) D-erythro-3-Methylmalate => 2-Oxobutanoate. 2-Oxobutanoate + CO2 + NADH + H+ <=> D-erythro-3-Methylmalate + NAD+ (R00994, EC 1.1.1.85). Catalysed by 3-isopropylmalate dehydrogenase: leuB.

## Further reactions
L-Threonine => 2-Oxobutanoate. L-Threonine <=> 2-Oxobutanoate + Ammonia (R00996, EC 4.3.1.19). Catalysed by threonine dehydratase: ilvA2 (ABUW_0706), ilvA1 (ABUW_1806).
3-Methyl-2-oxobutanoic acid <=> L-Valine. L-Valine + Pyruvate <=> 3-Methyl-2-oxobutanoic acid + L-Alanine (R01215, EC 2.6.1.66). Catalysed by alanine-synthesizing transaminase: ABUW_2357.
L-Leucine <=> 4-Methyl-2-oxopentanoate. L-Leucine + 2-Oxoglutarate <=> 4-Methyl-2-oxopentanoate + L-Glutamate (R01090, EC 2.6.1.42). Catalysed by branched-chain amino acid aminotransferase: ilvE.

The pathway described above: Valine, leucine and isoleucine biosynthesis - Acinetobacter baumannii AB5075-UW
KEGG pathway aban00290
Class: Metabolism > Amino acid metabolism

## Modules complete in this genome
Valine/isoleucine biosynthesis, pyruvate => valine / 2-oxobutanoate => isoleucine (M00019)
Isoleucine biosynthesis, threonine => 2-oxobutanoate => isoleucine (M00570)
Leucine biosynthesis, 2-oxoisovalerate => 2-oxoisocaproate (M00432)
